One subsystem of AGORA2 Escherichia coli KTE225, a genome-scale metabolic model of Escherichia coli KTE225, version 2.01: 18 reactions and 29 genes.

1. N-Acetylneuraminate lyase, EC 4.1.3.3
   N-acetylneuraminate → N-acetyl-D-mannosamine + Pyruvate  (cytosol)
   Genes: (WP_000224714.1 or A17O_RS00820) or (WP_000224714.1 or A17O_RS00820)
   Rhea 23299; KEGG R01811; MetaNetX MNXR95296

2. N-Acetyl-D-Mannosamine Kinase, EC 2.7.1.60
   N-acetyl-D-mannosamine + ATP → N-acetyl-D-mannosamine 6-phosphate(2-) + ADP + proton  (cytosol)
   Genes: A17O_RS00835 or WP_000209040.1
   Rhea 25256; KEGG R02705; MetaNetX MNXR95805

3. N-acetylmannosamine 6-phosphate epimerase, EC 5.1.3.9
   N-acetyl-D-mannosamine 6-phosphate(2-) ⇌ N-acetyl-D-glucosamine 6-phosphate(2-)  (cytosol)
   Genes: A17O_RS00830
   MetaNetX MNXR81674

4. Phosphoacetylglucosamine Mutase, EC 5.4.2.3
   N-acetyl-D-glucosamine 6-phosphate(2-) ⇌ N-Acetyl-D-glucosamine 1-phosphate  (cytosol)
   Genes: WP_000816471.1 or WP_000090575.1 or A17O_RS18275
   MetaNetX MNXR95250

5. UDP-N-Acetylglucosamine Diphosphorylase, EC 2.7.7.23
   N-Acetyl-D-glucosamine 1-phosphate + proton + UTP → Diphosphate + UDP-N-acetyl-alpha-D-glucosamine(2-)  (cytosol)
   Genes: 1181771.3.515_5_4.peg
   MetaNetX MNXR105033

6. UDP-N-acetylglucosamine 2-epimerase, EC 5.1.3.14
   UDP-N-acetyl-alpha-D-glucosamine(2-) ⇌ UDP-N-acetyl-D-mannosamine  (cytosol)
   Genes: WP_001306792.1 or A17O_RS21435
   MetaNetX MNXR55976

7. UDP-N-acetyl-D-mannosamine oxidoreductase, EC 1.1.1.336
   Water + 2 Nicotinamide adenine dinucleotide + UDP-N-acetyl-D-mannosamine → 3 proton + 2 Nicotinamide adenine dinucleotide - reduced + UDP-N-acetyl-D-mannosaminouronate  (cytosol)
   Genes: WP_000006621.1 or A17O_RS21430
   MetaNetX MNXR55975

8. UDP-N-acetyl-D-glucosamine 2-epimerase (Hydrolysis), EC 3.2.1.183, 5.1.3.14, 5.1.3.7
   Water + UDP-N-acetyl-alpha-D-glucosamine(2-) ⇌ N-acetyl-D-mannosamine + proton + UDP  (cytosol)
   Genes: WP_001306792.1 or A17O_RS21435
   KEGG R00414; MetaNetX MNXR105025

9. N-Acetyl-D-mannosamine 6-phosphate hydrolase
   N-acetyl-D-mannosamine + hydrogenphosphate ⇌ N-acetyl-D-mannosamine 6-phosphate(2-) + Water  (cytosol)
   Genes: WP_001309561.1

10. UDP-N-Acetylglucosamine 4-Epimerase, EC 5.1.3.7
   UDP-N-acetyl-alpha-D-glucosamine(2-) ⇌ UDP-N-acetyl-D-galactosamine(2-)  (cytosol)
   Genes: A17O_RS14115 or (WP_001265443.1 or A17O_RS14115)
   MetaNetX MNXR55978

11. UDP-N-acetylglucosamine acyltransferase, EC 2.3.1.129
   (R)-3-Hydroxytetradecanoyl-[acyl-carrier protein] + UDP-N-acetyl-alpha-D-glucosamine(2-) ⇌ acyl carrier protein + UDP-3-O-(3-hydroxytetradecanoyl)-N-acetylglucosamine  (cytosol)
   Genes: A17O_RS17300 or WP_000565966.1
   MetaNetX MNXR38095

12. UDP-N-acetylglucosamine 1-carboxyvinyltransferase (EC 2.5.1.7)
   Phosphoenolpyruvate + UDP-N-acetyl-alpha-D-glucosamine(2-) ⇌ hydrogenphosphate + UDP-N-acetyl-3-O-(1-carboxyvinyl)-D-glucosamine  (cytosol)
   Genes: A17O_RS00970 or WP_000357259.1
   MetaNetX MNXR55980

13. N-Acetylglucosamine-6-Phosphate Deacetylase, EC 3.5.1.25
   N-acetyl-D-glucosamine 6-phosphate(2-) + Water → Acetate + D-Glucosamine 6-phosphate  (cytosol)
   Genes: A17O_RS14500 or WP_000271154.1 or WP_001309781.1
   Rhea 22939; KEGG R02059; MetaNetX MNXR95528

14. Glucosamine-6-Phosphate Deaminase, EC 3.5.99.6
   D-Glucosamine 6-phosphate + Water → D-Fructose 6-phosphate + Ammonium  (cytosol)
   Genes: WP_001237072.1 or A17O_RS14495
   Rhea 12175; KEGG R00765; MetaNetX MNXR99905

15. Glutamine-Fructose-6-Phosphate Transaminase, EC 2.6.1.16
   D-Fructose 6-phosphate + L-glutamine → D-Glucosamine 6-phosphate + L-glutamate  (cytosol)
   Genes: 1181771.3.514.peg
   MetaNetX MNXR100107

16. Hexosaminidase, EC 3.2.1.52
   N,N-diacetylchitobiose + Water ⇌ 2 N-acetyl-D-glucosamine  (cytosol)
   Genes: WP_000529284.1
   MetaNetX MNXR5635

17. UDPglucosamine 4-epimerase
   UDP-glucosamine ⇌ UDP-galactosamine  (cytosol)
   Genes: WP_001265443.1 or A17O_RS14115

18. Hexokinase (D-Glucosamine:ATP), EC 2.7.1.1, 2.7.1.8
   ATP + D-Glucosamine → ADP + D-Glucosamine 6-phosphate + proton  (cytosol)
   Genes: A17O_RS06145 or WP_001208153.1
   Rhea 10951; KEGG R01961; MetaNetX MNXR100613

Genes: WP_000816471.1, WP_000090575.1, A17O_RS18275, WP_000224714.1, A17O_RS00820, A17O_RS14500, WP_000271154.1, WP_001309781.1, WP_000529284.1, A17O_RS00830, A17O_RS00835, WP_000209040.1, WP_001309561.1, WP_001265443.1, A17O_RS14115, WP_001237072.1, A17O_RS14495, 1181771.3.514.peg, A17O_RS06145, WP_001208153.1, WP_000006621.1, A17O_RS21430, WP_001306792.1, A17O_RS21435, A17O_RS17300, WP_000565966.1, A17O_RS00970, WP_000357259.1, 1181771.3.515_5_4.peg

Subsystem: Aminosugar metabolism